SRR9220019.asm1 (Gibbons-Lab/2021_microbiome_course_data): Inorganic Ion Transport and Metabolism
Organism: an organism or community that the file does not name
105 reactions and 117 genes.
The model file names no subsystems; reactions are grouped by the subsystem or pathway that their identifiers have in BiGG, VMH, KEGG or MetaCyc, so a group may be only a fragment of its pathway.

- Arsenate + 2 Reduced glutathione + 2 H+ -> Arsenite + Oxidized glutathione + H2O in the cytosol. Arsenate reductase (EC 1.20.4.1), encoded by k141_29_267 or (k141_23_26 and k141_54_87). MetaNetX MNXR96113.
- Calcium [cytosol] + H+ [periplasm] -> Calcium [periplasm] + H+ [cytosol]. Calcium (Ca+2) transport out via proton antiport (periplasm), encoded by k141_27_53. MetaNetX MNXR96437.
- Calcium [cytosol] + Sodium [periplasm] <-> Calcium [periplasm] + Sodium [cytosol]. Calcium / sodium antiporter (1:1), encoded by k141_112_72. Rhea 29255, 29256; MetaNetX MNXR96460.
- 2 Coprogen + Reduced FMN -> 2 Coprogen unloaded (no Fe(III)) + 2 Fe2+ + FMN C17H19N4O9P + 2 H+ in the cytosol. Coprogen(Fe(III)) reductase, no gene assigned. MetaNetX MNXR96869.
- Coprogen unloaded (no Fe(III)) [cytosol] + H+ [periplasm] -> Coprogen unloaded (no Fe(III)) [periplasm] + H+ [cytosol]. Coprogen unloaded secretion, no gene assigned. MetaNetX MNXR96872.
- Coprogen unloaded (no Fe(III)) [periplasm] + H+ [periplasm] -> Coprogen unloaded (no Fe(III)) [extracellular space] + H+ [cytosol]. Coprogen unloaded secretion (extracellular), no gene assigned. MetaNetX MNXR96871.
- Fe2+ [cytosol] + H+ [periplasm] -> Fe2+ [periplasm] + H+ [cytosol]. Iron (Fe+2) transport out via proton antiport (periplasm), encoded by k141_77_45. Rhea 29439, 29440; MetaNetX MNXR99506.
- ATP [cytosol] + Fe2+ [periplasm] + H2O [cytosol] -> ADP [cytosol] + Fe2+ [cytosol] + H+ [cytosol] + Phosphate [cytosol]. Iron (II) transport via ABC system (periplasm), encoded by k141_23_130 or (k141_2_72 and k141_2_73 and k141_2_74 and k141_2_75). MetaNetX MNXR99504.
- Fe2+ [periplasm] + H+ [periplasm] -> Fe2+ [cytosol] + H+ [cytosol]. Iron (II) transport in via proton symport (periplasm), encoded by k141_75_127. Rhea 29579, 29580; MetaNetX MNXR99501.
- Fe2+ [periplasm] -> Fe2+ [cytosol]. Iron (+2) transport in via permease (no H+), encoded by k141_76_81. Rhea 28486, 28487; MetaNetX MNXR99505.
- 4 Fe2+ + 4 H+ + O2 -> 4 Iron (Fe3+) + 2 H2O in the periplasm. Ferroxidase (EC 1.16.3.1), encoded by k141_13_3 or k141_84_146. Rhea 11148, 11149; KEGG R00078; MetaNetX MNXR99561.
- ATP [cytosol] + Iron (Fe3+) [periplasm] + H2O [cytosol] -> ADP [cytosol] + Iron (Fe3+) [cytosol] + H+ [cytosol] + Phosphate [cytosol]. Iron (III) transport via ABC system (periplasm to cytoplasm) (EC 3.6.3.30), encoded by k141_37_214 or (k141_29_185 and k141_84_18) or (k141_29_185 and k141_84_94) or (k141_2_24 and k141_37_214). Rhea 12332, 12333; MetaNetX MNXR99525.
- 4 Cu+ + 4 H+ + O2 -> 4 Copper + 2 H2O in the periplasm. Cuprous Oxidase (Cu+1) (EC 1.16.3), encoded by k141_84_146. Rhea 30083, 30084; MetaNetX MNXR96948.
- Copper [periplasm] -> Copper [cytosol]. Copper transport in via permease (no H+), encoded by k141_76_81. Rhea 28703, 28704; MetaNetX MNXR96951.
- ATP [cytosol] + Copper [cytosol] + H2O [cytosol] -> ADP [cytosol] + Copper [periplasm] + H+ [cytosol] + Phosphate [cytosol]. Copper (Cu+2) ABC transporter (periplasm) (EC 3.6.3.4), encoded by k141_113_12 or k141_23_67. Rhea 10376, 10377; MetaNetX MNXR96950.
- Hydrogen cyanide + Thiosulfate -> H+ + Sulfite + Thiocyanate in the periplasm. Cyanide sulfurtransferase (periplasmic) (EC 2.8.1.1), encoded by k141_27_146 or k141_37_213. Rhea 16881, 16882; KEGG R01931; MetaNetX MNXR138187.
- 2-3-dihydroxybenzoylserine trimer-Fe-III [extracellular space] + H+ [periplasm] -> 2-3-dihydroxybenzoylserine trimer-Fe-III [periplasm] + H+ [cytosol]. 23dhbsz3  Fe III import, encoded by (k141_27_87 and k141_29_23 and k141_76_117 and k141_76_118) or (k141_27_87 and k141_76_117 and k141_76_118 and k141_95_97). MetaNetX MNXR97373.
- ATP [cytosol] + 2-3-dihydroxybenzoylserine trimer-Fe-III [periplasm] + H2O [cytosol] -> ADP [cytosol] + 2-3-dihydroxybenzoylserine trimer-Fe-III [cytosol] + H+ [cytosol] + Phosphate [cytosol]. 23dhbsz3 Fe III transport via ABC system periplasm, encoded by k141_29_28 and k141_29_29 and k141_29_30 and k141_29_32. MetaNetX MNXR97371.
- 2 2-3-dihydroxybenzoylserine trimer-Fe-III + NADPH -> 2 2-3-dihydroxybenzoylserine trimer + 2 Fe2+ + 3 H+ + NADP+ in the cytosol. Fe(III)-(2,3-dihydroxybenzoylserine)3 reductase via NADPH, encoded by k141_76_57.
- 2-3-dihydroxybenzoylserine trimer + H2O -> 2-3-dihydroxybenzoylserine dimer + 2,3-dihydroxybenzoylserine + H+ in the cytosol. 23DHBS polymer hydrolase, encoded by k141_29_24. MetaNetX MNXR97376.
- 2-3-dihydroxybenzoylserine dimer + H2O -> 2 2,3-dihydroxybenzoylserine + H+ in the cytosol. 23DHBS polymer hydrolase, encoded by k141_29_24. MetaNetX MNXR97375.
- FADH2 + 2 2-3-dihydroxybenzoylserine trimer-Fe-III -> 2 2-3-dihydroxybenzoylserine trimer + FAD + 2 Fe2+ + 4 H+ in the cytosol. Fe3dhbzs3 Fe III reduction and offloading, encoded by k141_29_24. MetaNetX MNXR99539.
- 2 2-3-dihydroxybenzoylserine trimer-Fe-III + Reduced FMN -> 2 2-3-dihydroxybenzoylserine trimer + 2 Fe2+ + FMN C17H19N4O9P + 4 H+ in the cytosol. Fe3dhbzs3 Fe III reduction and offloading, encoded by k141_29_24. MetaNetX MNXR99540.
- 2 2-3-dihydroxybenzoylserine trimer-Fe-III + Reduced riboflavin -> 2 2-3-dihydroxybenzoylserine trimer + 2 Fe2+ + 4 H+ + Riboflavin C17H20N4O6 in the cytosol. Fe3dhbzs3 Fe III reduction and offloading, encoded by k141_29_24. MetaNetX MNXR99541.
- Reduced FMN + Isethionic acid + O2 -> FMN C17H19N4O9P + Glycolaldehyde + H2O + H+ + Sulfite in the cytosol. FMNH2-dependent monooxygenase (EC 1.14.14.5), encoded by k141_19_73. Rhea 29715, 29716; MetaNetX MNXR99485.
- Reduced FMN + Methanesulfonate + O2 -> Formaldehyde + FMN C17H19N4O9P + H2O + H+ + Sulfite in the cytosol. FMNH2-dependent monooxygenase (methanesulfonate) (EC 1.14.14.34, 1.14.14.5), encoded by k141_19_73. Rhea 29307, 29308; KEGG R10206; MetaNetX MNXR99487.
- Ethanesulfonate + Reduced FMN + O2 -> Acetaldehyde + FMN C17H19N4O9P + H2O + H+ + Sulfite in the cytosol. FMNH2-dependent monooxygenase (ethanesulfonate), encoded by k141_19_73. Rhea 29727, 29728; MetaNetX MNXR99489.
- Butanesulfonate + Reduced FMN + O2 -> Butanal + FMN C17H19N4O9P + H2O + H+ + Sulfite in the cytosol. FMNH2-dependent monooxygenase (butanesulfonate) (EC 1.14.14.5), encoded by k141_19_73. MetaNetX MNXR99491.
- Reduced FMN + O2 + Sulfoacetate -> FMN C17H19N4O9P + Glyoxylate + H2O + H+ + Sulfite in the cytosol. FMNH2-dependent monooxygenase (sulfoacetate), encoded by k141_19_73. Rhea 29311, 29312; MetaNetX MNXR99495.
- 2 Fe(III)dicitrate + NADPH -> 4 Citrate + 2 Fe2+ + H+ + NADP+ in the cytosol. Ferric-dicitrate reductase via nadph, encoded by k141_76_57.
- ATP [cytosol] + Fe(III)dicitrate [periplasm] + H2O [cytosol] -> ADP [cytosol] + 2 Citrate [cytosol] + Iron (Fe3+) [cytosol] + H+ [cytosol] + Phosphate [cytosol]. Iron transport from ferric-dicitrate via ABC system (periplasm), encoded by k141_84_174 or (k141_23_18 and k141_27_29 and k141_27_30) or (k141_84_174 and k141_84_175 and k141_84_176) or (k141_109_4 and k141_109_5 and k141_109_6 and k141_109_7). MetaNetX MNXR99508.
- ATP [cytosol] + Ferric 2,3-dihydroxybenzoylserine [periplasm] + H2O [cytosol] -> ADP [cytosol] + Ferric 2,3-dihydroxybenzoylserine [cytosol] + H+ [cytosol] + Phosphate [cytosol]. Ferric 2,3-dihydroxybenzoylserine transport via ABC system (periplasm), encoded by k141_29_28 and k141_29_29 and k141_29_30 and k141_29_32. MetaNetX MNXR99511.
- Ferric 2,3-dihydroxybenzoylserine -> 2,3-dihydroxybenzoylserine + Iron (Fe3+) in the cytosol. Release of Fe(III) from ferric 2,3-dihydroxybenzoylserine, no gene assigned. MetaNetX MNXR99510.
- ATP [cytosol] + Fe(III)hydroxamate [periplasm] + H2O [cytosol] -> ADP [cytosol] + Fe(III)hydroxamate [cytosol] + H+ [cytosol] + Phosphate [cytosol]. Ferric-dicitrate transport via ABC system (periplasm), encoded by k141_84_174 and k141_84_175 and k141_84_176. MetaNetX MNXR99519.
- 2 Fe(III)hydroxamate + Reduced FMN -> 2 Fe2+ + 2 Fe(III)hydoxamate, unloaded + FMN C17H19N4O9P + 2 H+ in the cytosol. Fe(III)hydroxamate reductase, no gene assigned. MetaNetX MNXR99515.
- Fe(III)hydoxamate, unloaded [cytosol] + H+ [periplasm] -> Fe(III)hydoxamate, unloaded [periplasm] + H+ [cytosol]. Fe(III)hydroxamate unloaded secretion, no gene assigned. MetaNetX MNXR99517.
- Fe(III)hydoxamate, unloaded [periplasm] + H+ [periplasm] -> Fe(III)hydoxamate, unloaded [extracellular space] + H+ [cytosol]. Fe(III)hydroxamate unloaded secretion (extracellular), no gene assigned. MetaNetX MNXR99518.
- ATP [cytosol] + Fe-enterobactin [periplasm] + H2O [cytosol] -> ADP [cytosol] + Fe-enterobactin [cytosol] + H+ [cytosol] + Phosphate [cytosol]. Fe-enterobactin transport via ABC system (periplasm) (EC 3.6.3.34), encoded by k141_29_28 and k141_29_29 and k141_29_30 and k141_29_32. MetaNetX MNXR99546.
- Fe-enterobactin + 3 H2O -> 3 2,3-dihydroxybenzoylserine + Iron (Fe3+) + 2 H+ in the cytosol. Enterochelin Esterase (Fe containing), encoded by k141_29_24. Rhea 30111, 30112; MetaNetX MNXR97935.
- Fe-enterobactin + H2O + H+ -> 2-3-dihydroxybenzoylserine trimer-Fe-III in the cytosol. Enterochelin Esterase (Fe containing), encoded by k141_29_24.
- FADH2 + 2 Fe-enterobactin -> 2 Enterochelin + FAD + 2 Fe2+ + 2 H+ in the cytosol. Fe-enterobactin reduction (Fe(III)-unloading), encoded by k141_29_24. MetaNetX MNXR99543.
- Enterochelin + 3 H2O -> 3 2,3-dihydroxybenzoylserine + 2 H+ in the cytosol. Enterochelin Esterase (EC 3.1.1), encoded by k141_29_24. Rhea 28018, 28019; MetaNetX MNXR97934.
- Enterochelin + H2O -> 2-3-dihydroxybenzoylserine trimer in the cytosol. Enterobactin hydrolase, encoded by k141_29_24. MetaNetX MNXR97938.
- 2 Fe-enterobactin + Reduced FMN -> 2 Enterochelin + 2 Fe2+ + FMN C17H19N4O9P + 2 H+ in the cytosol. Fe-enterobactin reduction (Fe(III)-unloading), encoded by k141_29_24. MetaNetX MNXR99544.
- 2 Fe-enterobactin + Reduced riboflavin -> 2 Enterochelin + 2 Fe2+ + 2 H+ + Riboflavin C17H20N4O6 in the cytosol. Fe-enterobactin reduction (Fe(III)-unloading), encoded by k141_29_24. MetaNetX MNXR99545.
- 2 Fe-enterobactin + NADPH -> 2 Enterochelin + 2 Fe2+ + H+ + NADP+ in the cytosol. Fe-enterobactin reduction via nadph, encoded by k141_76_57.
- Enterochelin [periplasm] + H+ [periplasm] -> Enterochelin [extracellular space] + H+ [cytosol]. Enterochelin transport (secretion periplasm), encoded by k141_76_88. MetaNetX MNXR99548.
- ATP [cytosol] + Generic ferrioxamine-Fe-III [periplasm] + H2O [cytosol] -> ADP [cytosol] + Generic ferrioxamine-Fe-III [cytosol] + H+ [cytosol] + Phosphate [cytosol]. Ferroxamine transport via ABC system (periplasm), encoded by k141_84_174 or (k141_23_18 and k141_27_29 and k141_27_30) or (k141_84_174 and k141_84_175 and k141_84_176). MetaNetX MNXR143100.
- FADH2 + 2 Generic ferrioxamine-Fe-III -> FAD + 2 Fe2+ + 2 Ferroxamine minus Fe(3) + 2 H+ in the cytosol. Ferroxamine reductase, encoded by k141_40_11 or k141_53_7. MetaNetX MNXR143097.
- Ferroxamine minus Fe(3) [cytosol] + H+ [periplasm] -> Ferroxamine minus Fe(3) [periplasm] + H+ [cytosol]. Ferroxamine (minus Fe3) secretion (to periplasm), no gene assigned. MetaNetX MNXR99555.
- Ferroxamine minus Fe(3) [periplasm] + H+ [periplasm] -> Ferroxamine minus Fe(3) [extracellular space] + H+ [cytosol]. Ferroxamine (minus Fe3) secretion (to extracellular), no gene assigned. MetaNetX MNXR99554.
- 2 Generic ferrioxamine-Fe-III + Reduced FMN -> 2 Fe2+ + 2 Ferroxamine minus Fe(3) + FMN C17H19N4O9P + 2 H+ in the cytosol. Ferroxamine reductase, encoded by k141_40_11 or k141_53_7. MetaNetX MNXR143098.
- 2 Generic ferrioxamine-Fe-III + Reduced riboflavin -> 2 Fe2+ + 2 Ferroxamine minus Fe(3) + 2 H+ + Riboflavin C17H20N4O6 in the cytosol. Ferroxamine reductase, encoded by k141_40_11 or k141_53_7. MetaNetX MNXR143099.
- ATP [cytosol] + H2O [cytosol] + Mercury charged 2 [cytosol] -> ADP [cytosol] + H+ [cytosol] + Mercury charged 2 [periplasm] + Phosphate [cytosol]. Mercury (Hg+2) ABC transporter (periplasm), encoded by k141_23_67. MetaNetX MNXR100623.
- H+ [periplasm] + Mercury charged 2 [cytosol] -> H+ [cytosol] + Mercury charged 2 [periplasm]. Mercury (Hg+2) transport out via proton antiport (periplasm), encoded by k141_77_45. MetaNetX MNXR100624.
- Magnesium [periplasm] -> Magnesium [cytosol]. Magnesium (+2) transport in via diffusion, encoded by k141_27_168 or k141_53_33. Rhea 29827, 29828; MetaNetX MNXR101507.
- ATP [cytosol] + H2O [cytosol] + Magnesium [periplasm] -> ADP [cytosol] + H+ [cytosol] + Magnesium [cytosol] + Phosphate [cytosol]. Magnesium (Mg+2) ABC transporter (ubtake, periplasm) (EC 3.6.3.2), encoded by k141_23_12 or k141_40_138. Rhea 10260, 10261; MetaNetX MNXR101505.
- ATP [cytosol] + H2O [cytosol] + Molybdate [periplasm] -> ADP [cytosol] + H+ [cytosol] + Molybdate [cytosol] + Phosphate [cytosol]. Molybdate transport via ABC system (periplasm) (EC 3.6.3.29), encoded by k141_21_15 or (k141_21_15 and k141_21_16) or (k141_21_14 and k141_21_15 and k141_21_16) or (k141_29_185 and k141_29_186 and k141_29_187) or (k141_29_185 and k141_29_186 and k141_29_187 and k141_29_188) or (k141_29_185 and k141_29_186 and k141_29_187 and k141_77_48). Rhea 22020, 22021; MetaNetX MNXR101689.
- Nitrous oxide [periplasm] <-> Nitrous oxide [cytosol]. Nitrious oxide transport (diffusion), spontaneous (no gene). MetaNetX MNXR101797.
- 3 H+ [periplasm] + 2 Sodium [cytosol] -> 3 H+ [cytosol] + 2 Sodium [periplasm]. Sodium proton antiporter (H:NA is 1.5) (periplasm), encoded by k141_27_14. Rhea 29247, 29248; MetaNetX MNXR101914.
- 2 H+ [periplasm] + Sodium [cytosol] -> 2 H+ [cytosol] + Sodium [periplasm]. Sodium proton antiporter (H:NA is 2) (periplasm), encoded by k141_84_44. Rhea 29251, 29252; MetaNetX MNXR101915.
- H+ [periplasm] + Sodium [cytosol] -> H+ [cytosol] + Sodium [periplasm]. Sodium transport out via proton antiport (cytoplasm to periplasm), encoded by k141_113_17 or k141_23_183 or k141_26_45 or k141_27_21 or k141_27_53. Rhea 29419, 29420; MetaNetX MNXR101803.
- Ammonium [periplasm] <-> Ammonium [cytosol]. Ammonia reversible transport (periplasm), encoded by k141_113_43 (can also be spontaneous). Rhea 28747, 28748; MetaNetX MNXR101950.
- Nitric oxide [periplasm] <-> Nitric oxide [cytosol]. NO transport (diffusion), spontaneous (no gene). MetaNetX MNXR101998.
- O2 [periplasm] <-> O2 [cytosol]. O2 transport via diffusion (periplasm), spontaneous (no gene). MetaNetX MNXR102090.
- H+ [periplasm] + Phosphate [periplasm] -> H+ [cytosol] + Phosphate [cytosol]. Phosphate reversible transport via symport (periplasm), encoded by k141_23_39 or k141_76_134. Rhea 29939, 29940; MetaNetX MNXR102872.
- Phosphate [cytosol] -> Phosphate [periplasm]. Phosphate export via facillated diffusion (periplasm), encoded by k141_48_9.
- ATP [cytosol] + H2O [cytosol] + Phosphate [periplasm] -> ADP [cytosol] + H+ [cytosol] + 2 Phosphate [cytosol]. Phosphate transport via ABC system (uptake, periplasm) (EC 3.6.3.27), encoded by (k141_62_33 and k141_62_34 and k141_62_35) or (k141_62_32 and k141_62_33 and k141_62_34 and k141_62_35). Rhea 24440, 24441; MetaNetX MNXR102870.
- ATP [cytosol] + H2O [cytosol] + Salmochelin-S4-Fe-III [periplasm] -> ADP [cytosol] + H+ [cytosol] + Phosphate [cytosol] + Salmochelin-S4-Fe-III [cytosol]. Salmochelin S4 Fe III transport via ABC system periplasm, encoded by k141_29_28 and k141_29_29 and k141_29_30 and k141_29_32. MetaNetX MNXR104256.
- FADH2 + 2 Salmochelin-S4-Fe-III -> FAD + 2 Fe2+ + 4 H+ + 2 Salmochelin-S4 in the cytosol. Salmochelin S4 Fe III reduction Fe III unloading, no gene assigned. MetaNetX MNXR104253.
- H+ [periplasm] + Salmochelin-S4 [periplasm] -> H+ [cytosol] + Salmochelin-S4 [extracellular space]. Salmochelin S4 transport secretion periplasm, no gene assigned. MetaNetX MNXR104261.
- Selenite [extracellular space] <-> Selenite [cytosol]. Selenite transport via diffusion, cytosol, no gene assigned. Rhea 34891, 34892; MetaNetX MNXR104325.
- ATP [cytosol] + H2O [cytosol] + Selenate [periplasm] -> ADP [cytosol] + H+ [cytosol] + Phosphate [cytosol] + Selenate [cytosol]. Selenatenate transport via ABC system (periplasm), encoded by (k141_113_126 and k141_113_127 and k141_113_128) or (k141_19_72 and k141_19_74 and k141_19_75) or (k141_29_185 and k141_29_187 and k141_77_48) or (k141_29_185 and k141_29_186 and k141_29_187 and k141_29_188) or (k141_29_185 and k141_29_186 and k141_29_187 and k141_77_48).
- Menaquinol 8 + Selenate -> H2O + Menaquinone 8 + Selenite in the cytosol. Selenate reductase, encoded by k141_76_274 or (k141_37_380 and k141_37_381) or (k141_37_380 and k141_37_381 and k141_37_382 and k141_37_383). Rhea 34939, 34940; MetaNetX MNXR104323.
- 2 H+ [periplasm] + Selenate [periplasm] -> 2 H+ [cytosol] + Selenate [cytosol]. Selenate transport via proton symport (periplasm), encoded by k141_29_185 and k141_29_186 and k141_29_187 and k141_29_188. MetaNetX MNXR104328.
- ATP [cytosol] + H2O [cytosol] + Selenite [periplasm] -> ADP [cytosol] + H+ [cytosol] + Phosphate [cytosol] + Selenite [cytosol]. Selenite ABC transporter (periplasm), encoded by (k141_29_185 and k141_29_186 and k141_29_187 and k141_29_188) or (k141_29_185 and k141_29_186 and k141_29_187 and k141_77_48).
- H+ [periplasm] + Selenite [periplasm] -> H+ [cytosol] + Selenite [cytosol]. Selenite transport via proton symport (periplasm), encoded by k141_29_185 and k141_29_186 and k141_29_187 and k141_29_188. MetaNetX MNXR104445.
- H+ [periplasm] + Sulfate [periplasm] -> H+ [cytosol] + Sulfate [cytosol]. Sulfate transport in via proton symport (periplasm to cytoplasm), encoded by k141_27_42 or k141_29_177. Rhea 28574, 28575; MetaNetX MNXR104466.
- ATP [cytosol] + H2O [cytosol] + Sulfate [periplasm] -> ADP [cytosol] + H+ [cytosol] + Phosphate [cytosol] + Sulfate [cytosol]. Sulfate transport via ABC system (periplasm) (EC 3.6.3.25), encoded by (k141_21_14 and k141_21_15 and k141_21_16) or (k141_29_185 and k141_29_186 and k141_29_187) or (k141_29_185 and k141_29_186 and k141_29_187 and k141_29_188) or (k141_29_185 and k141_29_186 and k141_29_187 and k141_77_48). Rhea 10192, 10193; MetaNetX MNXR104655.
- ATP [cytosol] + H2O [cytosol] + Thiosulfate [periplasm] -> ADP [cytosol] + H+ [cytosol] + Phosphate [cytosol] + Thiosulfate [cytosol]. Thiosulfate transport via ABC system (periplasm) (EC 3.6.3.25), encoded by (k141_29_185 and k141_29_186 and k141_29_187) or (k141_29_185 and k141_29_186 and k141_29_187 and k141_29_188) or (k141_29_185 and k141_29_186 and k141_29_187 and k141_77_48). Rhea 29871, 29872; MetaNetX MNXR104964.
- ATP [cytosol] + Cadmium [cytosol] + H2O [cytosol] -> ADP [cytosol] + Cadmium [periplasm] + H+ [cytosol] + Phosphate [cytosol]. Cadmium (Cd+2) ABC transporter (periplasm) (EC 3.6.3.3, 3.6.3.46), encoded by k141_23_67. Rhea 12132, 12133; MetaNetX MNXR96495.
- Cadmium [periplasm] -> Cadmium [cytosol]. Cadmium (+2) transport in via permease (no H+), encoded by k141_76_81. Rhea 28707, 28708; MetaNetX MNXR96499.
- Cadmium [cytosol] + H+ [periplasm] -> Cadmium [periplasm] + H+ [cytosol]. Cadmium (Cd+2) transport out via proton antiport (periplasm), encoded by k141_21_3 or k141_77_45. Rhea 28739, 28740; MetaNetX MNXR96497.
- 2 Chloride [cytosol] + H+ [periplasm] -> 2 Chloride [periplasm] + H+ [cytosol]. Chloride transport out via proton antiport (2:1) (periplasm), encoded by k141_37_378 or k141_84_178. Rhea 29567, 29568; MetaNetX MNXR96796.
- Chloride [periplasm] -> Chloride [cytosol]. Chloride ion transport in via diffusion (periplasm), encoded by k141_37_378.
- ATP [cytosol] + Co2+ [cytosol] + H2O [cytosol] -> ADP [cytosol] + Co2+ [periplasm] + H+ [cytosol] + Phosphate [cytosol]. Cobalt (Co+2) ABC transporter (periplasm), encoded by k141_23_67 or (k141_37_288 and k141_76_221). Rhea 32779, 32780; MetaNetX MNXR96819.
- Co2+ [periplasm] -> Co2+ [cytosol]. Cobalt transport in via permease (no H+), encoded by k141_27_168 or k141_53_33 or k141_76_81. Rhea 28578, 28579; MetaNetX MNXR96821.
- Co2+ [cytosol] + H+ [periplasm] -> Co2+ [periplasm] + H+ [cytosol]. Cobalt (Co+2) transport out via proton antiport (periplasm), encoded by k141_21_3 or k141_77_45. MetaNetX MNXR96820.
- ATP [cytosol] + Co2+ [periplasm] + H2O [cytosol] -> ADP [cytosol] + Co2+ [cytosol] + H+ [cytosol] + Phosphate [cytosol]. Cobalt II transport via ABC system periplasm I, encoded by k141_76_221 or k141_95_52 or (k141_37_288 and k141_76_221). Rhea 32779, 32780; MetaNetX MNXR96862.
- ATP [cytosol] + H2O [cytosol] + Potassium [periplasm] -> ADP [cytosol] + H+ [cytosol] + Potassium [cytosol] + Phosphate [cytosol]. Potassium ABC transporter (periplasm) (EC 3.6.3.10, 3.6.3.12), encoded by (k141_29_121 and k141_29_122 and k141_29_123) or (k141_29_120 and k141_29_121 and k141_29_122 and k141_29_123). Rhea 16777, 16778; MetaNetX MNXR100657.
- H+ [periplasm] + Potassium [cytosol] -> H+ [cytosol] + Potassium [periplasm]. Potassium transport out via proton antiport (periplasm), encoded by k141_113_17 or k141_23_183 or k141_26_45 or k141_27_21 or k141_27_53 or k141_75_27 or k141_84_74. Rhea 29467, 29468; MetaNetX MNXR100939.
- H+ [periplasm] + Potassium [periplasm] -> H+ [cytosol] + Potassium [cytosol]. Potassium transport in via proton symport (periplasm), encoded by k141_13_37 or k141_27_85 or k141_62_9 or (k141_13_37 and k141_27_129) or (k141_13_37 and k141_53_2) or (k141_13_37 and k141_27_129 and k141_27_200) or (k141_13_37 and k141_27_129 and k141_53_2). Rhea 28490, 28491; MetaNetX MNXR100951.
- H+ [periplasm] + Manganese [cytosol] -> H+ [cytosol] + Manganese [periplasm]. Manganese (Mn+2) transport out via proton antiport (periplasm), encoded by k141_21_3 or k141_77_45. MetaNetX MNXR101669.
- Manganese [periplasm] -> Manganese [cytosol]. Manganese transport in via permease (no H+), encoded by k141_76_81. Rhea 28699, 28700; MetaNetX MNXR101670.
- ATP [cytosol] + H2O [cytosol] + Manganese [periplasm] -> ADP [cytosol] + H+ [cytosol] + Manganese [cytosol] + Phosphate [cytosol]. Manganese Mn2 transport via ABC system periplasm (EC 3.6.3.35), encoded by k141_37_110 or (k141_2_73 and k141_37_109) or (k141_2_72 and k141_2_73 and k141_2_74) or (k141_2_72 and k141_2_73 and k141_2_74 and k141_2_75). Rhea 17365, 17366; MetaNetX MNXR101680.
- ATP [cytosol] + H2O [cytosol] + Nickel [cytosol] -> ADP [cytosol] + H+ [cytosol] + Nickel [periplasm] + Phosphate [cytosol]. Nickle (Ni+2) ABC transporter (periplasm) (EC 3.6.3.24), encoded by k141_23_55 or k141_23_56 or k141_23_67. Rhea 15557, 15558; MetaNetX MNXR101955.
- Nickel [periplasm] -> Nickel [cytosol]. Nickel (+2) transport in via permease (no H+), encoded by k141_27_168 or k141_53_33. Rhea 29831, 29832; MetaNetX MNXR101958.
- H+ [periplasm] + Nickel [cytosol] -> H+ [cytosol] + Nickel [periplasm]. Nickle (Ni+2) transport out via proton antiport (periplasm), encoded by k141_21_3 or k141_77_45. MetaNetX MNXR101956.
- ATP [cytosol] + H2O [cytosol] + Nickel [periplasm] -> ADP [cytosol] + H+ [cytosol] + Nickel [cytosol] + Phosphate [cytosol]. Nickel transport via ABC system (uptake, periplasm) (EC 3.6.3.24), encoded by k141_23_59 or k141_40_138 or (k141_37_288 and k141_76_221) or (k141_23_55 and k141_23_56 and k141_23_57 and k141_23_58 and k141_23_59). Rhea 15557, 15558; MetaNetX MNXR101959.
- H+ [periplasm] + Nitrite [periplasm] -> H+ [cytosol] + Nitrite [cytosol]. Nitrite transport in via proton symport, reversible (periplasm), encoded by k141_17_28 or k141_23_166 or k141_27_61 or k141_75_96. MetaNetX MNXR101984.
- Nitrite [cytosol] + Nitrate [periplasm] -> Nitrite [periplasm] + Nitrate [cytosol]. Nitrate transport in via nitrite antiport (periplasm), encoded by k141_17_28 or k141_27_61. Rhea 28743, 28744; MetaNetX MNXR101995.
- ATP [cytosol] + H2O [cytosol] + Zinc [cytosol] -> ADP [cytosol] + H+ [cytosol] + Phosphate [cytosol] + Zinc [periplasm]. Zinc (Zn+2) ABC transporter, efflux (periplasm) (EC 3.6.3.5), encoded by k141_23_67. Rhea 20621, 20622; MetaNetX MNXR105277.
- Zinc [periplasm] -> Zinc [cytosol]. Zinc transport in via permease (no H+), encoded by k141_76_81. Rhea 29351, 29352; MetaNetX MNXR105280.
- H+ [periplasm] + Zinc [cytosol] -> H+ [cytosol] + Zinc [periplasm]. Zinc (Zn+2) transport out via proton antiport (periplasm), encoded by k141_21_3 or k141_77_45. Rhea 28839, 28840; MetaNetX MNXR105278.
- ATP [cytosol] + H2O [cytosol] + Zinc [periplasm] -> ADP [cytosol] + H+ [cytosol] + Phosphate [cytosol] + Zinc [cytosol]. Zinc (Zn+2) transport via ABC system (periplasm) (EC 3.6.3.5), encoded by k141_37_110 or (k141_2_73 and k141_37_109) or (k141_37_109 and k141_37_111) or (k141_37_109 and k141_37_110 and k141_37_111). Rhea 29795, 29796; MetaNetX MNXR105281.